# Biosynthesis of nucleotide sugars - Thauera sp. GDN1
KEGG pathway thag01250
Organism: Thauera sp. GDN1 (Prokaryotes > Bacteria > Betaproteobacteria > Thauera)
Projected from a reference pathway through KEGG orthologs, so not all of it need apply to this organism.
Only part of this genome's gene assignments is listed here.
Class: Pathway map

UDP-MurNAc biosynthesis, Fru-6P => UDP-MurNAc (module M00995, complete in this genome):
Step 1: D-Fructose 6-phosphate => D-Glucosamine 6-phosphate. L-Glutamine + D-Fructose 6-phosphate <=> L-Glutamate + D-Glucosamine 6-phosphate (R00768, EC 2.6.1.16). Catalysed by glutamine---fructose-6-phosphate transaminase (isomerizing): glmS_1 (CKCBHOJB_03082), glmS_2 (CKCBHOJB_03403).
Step 2: D-Glucosamine 6-phosphate => alpha-D-Glucosamine 1-phosphate. alpha-D-Glucosamine 1-phosphate <=> D-Glucosamine 6-phosphate (R02060, EC 5.4.2.10). Catalysed by phosphoglucosamine mutase: glmM (CKCBHOJB_01423).
Step 3: alpha-D-Glucosamine 1-phosphate => N-Acetyl-alpha-D-glucosamine 1-phosphate. Acetyl-CoA + alpha-D-Glucosamine 1-phosphate <=> CoA + N-Acetyl-alpha-D-glucosamine 1-phosphate (R05332, EC 2.3.1.157). Catalysed by bifunctional UDP-N-acetylglucosamine pyrophosphorylase / glucosamine-1-phosphate N-acetyltransferase: glmU (CKCBHOJB_03083).
Step 4: N-Acetyl-alpha-D-glucosamine 1-phosphate => UDP-N-acetyl-alpha-D-glucosamine. UTP + N-Acetyl-alpha-D-glucosamine 1-phosphate <=> Diphosphate + UDP-N-acetyl-alpha-D-glucosamine (R00416, EC 2.7.7.23). Catalysed by bifunctional UDP-N-acetylglucosamine pyrophosphorylase / glucosamine-1-phosphate N-acetyltransferase: glmU.
Step 5: UDP-N-acetyl-alpha-D-glucosamine => UDP-N-acetyl-3-(1-carboxyvinyl)-D-glucosamine. Phosphoenolpyruvate + UDP-N-acetyl-alpha-D-glucosamine <=> UDP-N-acetyl-3-(1-carboxyvinyl)-D-glucosamine + Orthophosphate (R00660, EC 2.5.1.7). Catalysed by UDP-N-acetylglucosamine 1-carboxyvinyltransferase: murA (CKCBHOJB_00626).
Step 6: UDP-N-acetyl-3-(1-carboxyvinyl)-D-glucosamine => UDP-N-acetylmuramate. UDP-N-acetylmuramate + NAD+ <=> UDP-N-acetyl-3-(1-carboxyvinyl)-D-glucosamine + NADH + H+ (R03191, EC 1.3.1.98). Catalysed by UDP-N-acetylmuramate dehydrogenase: murB (CKCBHOJB_03327). Alternatively: UDP-N-acetylmuramate + NADP+ <=> UDP-N-acetyl-3-(1-carboxyvinyl)-D-glucosamine + NADPH + H+ (R03192, EC 1.3.1.98). Catalysed by UDP-N-acetylmuramate dehydrogenase: murB.

dTDP-L-Rha biosynthesis, Glc-1P => dTDP-L-Rha (module M00793, complete in this genome):
Step 1: D-Glucose 1-phosphate => dTDP-glucose. dTTP + D-Glucose 1-phosphate <=> Diphosphate + dTDP-glucose (R02328, EC 2.7.7.24). Catalysed by glucose-1-phosphate thymidylyltransferase: rfbA_1 (CKCBHOJB_02932), rfbA_2 (CKCBHOJB_03405).
Step 2: dTDP-glucose => dTDP-4-oxo-6-deoxy-D-glucose. dTDP-glucose <=> dTDP-4-oxo-6-deoxy-D-glucose + H2O (R06513, EC 4.2.1.46). Catalysed by dTDP-glucose 4,6-dehydratase: rfbB (CKCBHOJB_02056), rffG (CKCBHOJB_03404).
Step 3: dTDP-4-oxo-6-deoxy-D-glucose <=> dTDP-4-dehydro-beta-L-rhamnose (R06514, EC 5.1.3.13). Catalysed by dTDP-4-dehydrorhamnose 3,5-epimerase: rmlC (CKCBHOJB_02931).
Step 4: dTDP-4-dehydro-beta-L-rhamnose => dTDP-L-rhamnose. dTDP-L-rhamnose + NADP+ <=> dTDP-4-dehydro-beta-L-rhamnose + NADPH + H+ (R02777, EC 1.1.1.133). Catalysed by dTDP-4-dehydrorhamnose reductase: rfbD (CKCBHOJB_02057).

UDP-Glc biosynthesis, Glc => UDP-Glc (module M00549, complete in this genome):
Step 1: alpha-D-Glucose => alpha-D-Glucose 6-phosphate. ATP + alpha-D-Glucose <=> ADP + alpha-D-Glucose 6-phosphate (R01786, EC 2.7.1.2). Catalysed by glucokinase: glk (CKCBHOJB_01978).
Step 2: alpha-D-Glucose 6-phosphate => D-Glucose 1-phosphate. D-Glucose 1-phosphate <=> alpha-D-Glucose 6-phosphate (R00959, EC 5.4.2.2). Catalysed by phosphoglucomutase: pgm (CKCBHOJB_01977); phosphomannomutase / phosphoglucomutase: algC (CKCBHOJB_02933).
Step 3: D-Glucose 1-phosphate => UDP-glucose. UTP + D-Glucose 1-phosphate <=> Diphosphate + UDP-glucose (R00289, EC 2.7.7.9). Catalysed by UTP--glucose-1-phosphate uridylyltransferase: gtaB (CKCBHOJB_02020).

GDP-Man biosynthesis, Fru-6P => GDP-Man (module M01000, complete in this genome):
Step 1: D-Fructose 6-phosphate <=> D-Mannose 6-phosphate. D-Mannose 6-phosphate <=> D-Fructose 6-phosphate (R00772, EC 5.3.1.8). Catalysed by mannose-1-phosphate guanylyltransferase / mannose-6-phosphate isomerase: algA (CKCBHOJB_02058).
Step 2: D-Mannose 6-phosphate <=> D-Mannose 1-phosphate (R01818, EC 5.4.2.8). Catalysed by phosphomannomutase / phosphoglucomutase: algC.
Step 3: D-Mannose 1-phosphate => GDP-mannose. GTP + D-Mannose 1-phosphate <=> Diphosphate + GDP-mannose (R00885, EC 2.7.7.13). Catalysed by mannose-1-phosphate guanylyltransferase / mannose-6-phosphate isomerase: algA.

GDP-L-Fuc biosynthesis, GDP-Man => GDP-L-Fuc (module M01016, complete in this genome):
Step 1: GDP-mannose => GDP-4-dehydro-6-deoxy-D-mannose. GDP-mannose <=> GDP-4-dehydro-6-deoxy-D-mannose + H2O (R00888, EC 4.2.1.47). Catalysed by GDPmannose 4,6-dehydratase: gmd (CKCBHOJB_03398).
Step 2: GDP-4-dehydro-6-deoxy-D-mannose => GDP-L-fucose. GDP-L-fucose + NADP+ <=> GDP-4-dehydro-6-deoxy-D-mannose + NADPH + H+ (R05692, EC 1.1.1.271). Catalysed by GDP-L-fucose synthase: fcl (CKCBHOJB_03399).

UDP-GlcA/GalA biosynthesis, UDP-Glc => UDP-GlcA => UDP-GalA (module M00999, complete in this genome):
Step 1: UDP-glucose => UDP-glucuronate. UDP-glucose + H2O + 2 NAD+ <=> UDP-glucuronate + 2 NADH + 2 H+ (R00286, EC 1.1.1.22). Catalysed by UDPglucose 6-dehydrogenase: tuaD (CKCBHOJB_01004).
Step 2: UDP-glucuronate <=> UDP-D-galacturonate (R01385, EC 5.1.3.6). Catalysed by UDP-glucuronate 4-epimerase: wbgU (CKCBHOJB_00741).

CMP-KDO biosynthesis, ribulose-5P => CMP-KDO (module M00063, partly present):
Step 1: D-Ribulose 5-phosphate => D-Arabinose 5-phosphate. D-Arabinose 5-phosphate <=> D-Ribulose 5-phosphate (R01530, EC 5.3.1.13). Catalysed by arabinose-5-phosphate isomerase: kdsD_1 (CKCBHOJB_00608).
Step 2: D-Arabinose 5-phosphate => 3-Deoxy-D-manno-octulosonate 8-phosphate. 3-Deoxy-D-manno-octulosonate 8-phosphate + Orthophosphate <=> Phosphoenolpyruvate + D-Arabinose 5-phosphate + H2O (R03254, EC 2.5.1.55). Catalysed by 2-dehydro-3-deoxyphosphooctonate aldolase (KDO 8-P synthase): kdsA (CKCBHOJB_01356).
Step 3: 3-Deoxy-D-manno-octulosonate 8-phosphate => 3-Deoxy-D-manno-octulosonate. Reaction R03350.
Step 4: 3-Deoxy-D-manno-octulosonate => CMP-3-deoxy-D-manno-octulosonate. CTP + 3-Deoxy-D-manno-octulosonate <=> Diphosphate + CMP-3-deoxy-D-manno-octulosonate (R03351, EC 2.7.7.38). Catalysed by 3-deoxy-manno-octulosonate cytidylyltransferase (CMP-KDO synthetase): kdsB (CKCBHOJB_02713).

GDP-DDmanHep biosynthesis, sedoheptulose-7P => GDP-DDmanHep (module M01028, partly present):
Step 1: Sedoheptulose 7-phosphate <=> D-glycero-alpha-D-manno-Heptose 7-phosphate (R09769, EC 5.3.1.28). Catalysed by D-sedoheptulose 7-phosphate isomerase: gmhA (CKCBHOJB_00755).
Step 2: D-glycero-alpha-D-manno-Heptose 7-phosphate => D-glycero-alpha-D-manno-Heptose 1,7-bisphosphate. Reaction R09770.
Step 3: D-glycero-alpha-D-manno-Heptose 1,7-bisphosphate => D-glycero-alpha-D-manno-Heptose 1-phosphate. D-glycero-alpha-D-manno-Heptose 1,7-bisphosphate + H2O <=> D-glycero-alpha-D-manno-Heptose 1-phosphate + Orthophosphate (R09771, EC 3.1.3.83). Catalysed by D-glycero-D-manno-heptose 1,7-bisphosphate phosphatase: CKCBHOJB_00601.
Step 4: D-glycero-alpha-D-manno-Heptose 1-phosphate => GDP-D-glycero-alpha-D-manno-heptose. Reaction R09772.

UDP-GalNAcA biosynthesis, UDP-GlcNAc => UDP-GalNAcA (module M01036, partly present):
Step 1: UDP-N-acetyl-alpha-D-glucosamine => UDP-N-acetyl-2-amino-2-deoxy-D-glucuronate. UDP-N-acetyl-alpha-D-glucosamine + 2 NAD+ + H2O <=> UDP-N-acetyl-2-amino-2-deoxy-D-glucuronate + 2 NADH + 2 H+ (R00421, EC 1.1.1.136). Catalysed by UDP-N-acetyl-D-glucosamine/UDP-N-acetyl-D-galactosamine dehydrogenase: wbpA (CKCBHOJB_02692).
Step 2: UDP-N-acetyl-2-amino-2-deoxy-D-glucuronate <=> UDP-N-acetyl-D-galactosaminuronic acid. Reaction R08706.
Step 3: From the substrate of step 1: UDP-N-acetyl-alpha-D-glucosamine <=> UDP-N-acetyl-D-galactosamine. Reaction R00418.
Step 4: UDP-N-acetyl-D-galactosamine => UDP-N-acetyl-D-galactosaminuronic acid. UDP-N-acetyl-D-galactosamine + 2 NAD+ + H2O <=> UDP-N-acetyl-D-galactosaminuronic acid + 2 NADH + 2 H+ (R06894, EC 1.1.1.-). Catalysed by UDP-N-acetyl-D-glucosamine/UDP-N-acetyl-D-galactosamine dehydrogenase: wbpA.

UDP-QuiNAc biosynthesis, UDP-GlcNAc => UDP-QuiNAc (module M01009, partly present):
Step 1: UDP-N-acetyl-alpha-D-glucosamine => UDP-2-acetamido-4-dehydro-2,6-dideoxyglucose. Reaction R10266.
Step 2: UDP-2-acetamido-4-dehydro-2,6-dideoxyglucose => UDP-2-acetamido-2,6-dideoxy-alpha-D-glucose. UDP-2-acetamido-4-dehydro-2,6-dideoxyglucose + NADPH + H+ <=> UDP-2-acetamido-2,6-dideoxy-alpha-D-glucose + NADP+ (R12556, EC 1.1.1.426). Catalysed by UDP-N-acetyl-alpha-D-quinovosamine dehydrogenase: gnu_2 (CKCBHOJB_03411). Alternatively: UDP-2-acetamido-4-dehydro-2,6-dideoxyglucose + NADH + H+ <=> UDP-2-acetamido-2,6-dideoxy-alpha-D-glucose + NAD+ (R12760, EC 1.1.1.426). Catalysed by UDP-N-acetyl-alpha-D-quinovosamine dehydrogenase: gnu_2.

UDP-MurNAc biosynthesis, anhMurNAc => UDP-MurNAc (module M00996, partly present):
Step 1: 1,6-Anhydro-N-acetyl-beta-muramate => N-Acetylmuramic acid 6-phosphate. Reaction R12755.
Step 2: N-Acetylmuramic acid 6-phosphate => N-Acetylmuramate. Reaction R11785.
Step 3: N-Acetylmuramate => N-Acetylmuramic acid alpha-1-phosphate. N-Acetylmuramate + ATP <=> N-Acetylmuramic acid alpha-1-phosphate + ADP (R11024, EC 2.7.1.221). Catalysed by N-acetylmuramate 1-kinase: amgK (CKCBHOJB_01072).
Step 4: N-Acetylmuramic acid alpha-1-phosphate => UDP-N-acetylmuramate. N-Acetylmuramic acid alpha-1-phosphate + UTP <=> UDP-N-acetylmuramate + Diphosphate (R11025, EC 2.7.7.99). Catalysed by N-acetyl-alpha-D-muramate 1-phosphate uridylyltransferase: murU (CKCBHOJB_01071).

Further reactions:
- UDP-N-acetyl-alpha-D-glucosamine => UDP-2-acetamido-2,6-dideoxy-beta-L-arabino-hexos-4-ulose. UDP-N-acetyl-alpha-D-glucosamine <=> UDP-2-acetamido-2,6-dideoxy-beta-L-arabino-hexos-4-ulose + H2O (R09697, EC 4.2.1.115). Catalysed by UDP-N-acetylglucosamine 4,6-dehydratase: pseB (CKCBHOJB_01688).
- Sedoheptulose 7-phosphate <=> D-glycero-beta-D-manno-Heptose 7-phosphate (R05645, EC 5.3.1.28). Catalysed by D-sedoheptulose 7-phosphate isomerase: gmhA.
- D-glycero-beta-D-manno-Heptose 1,7-bisphosphate => D-glycero-beta-D-manno-Heptose 1-phosphate. D-glycero-beta-D-manno-Heptose 1,7-bisphosphate + H2O <=> D-glycero-beta-D-manno-Heptose 1-phosphate + Orthophosphate (R05647, EC 3.1.3.82). Catalysed by D-glycero-D-manno-heptose 1,7-bisphosphate phosphatase: CKCBHOJB_00601.
- CDP-4-dehydro-6-deoxy-D-glucose => CDP-4-dehydro-3,6-dideoxy-D-glucose. CDP-4-dehydro-3,6-dideoxy-D-glucose + NAD+ + H2O <=> CDP-4-dehydro-6-deoxy-D-glucose + NADH + H+ (R03391, EC 1.17.1.1). Catalysed by CDP-4-dehydro-6-deoxyglucose reductase, E3: ascD (CKCBHOJB_00476).
- CDP-4-dehydro-6-deoxy-D-glucose => CDP-4-dehydro-3,6-dideoxy-D-glucose. CDP-4-dehydro-3,6-dideoxy-D-glucose + NADP+ + H2O <=> CDP-4-dehydro-6-deoxy-D-glucose + NADPH + H+ (R03392, EC 1.17.1.1). Catalysed by CDP-4-dehydro-6-deoxyglucose reductase, E3: ascD.
- UDP-N-acetyl-alpha-D-glucosamine <=> UDP-N-acetyl-D-mannosamine (R00420, EC 5.1.3.14). Catalysed by UDP-N-acetylglucosamine 2-epimerase (non-hydrolysing): wbpI (CKCBHOJB_00975).
- UDP-glucose <=> UDP-alpha-D-galactose (R00291, EC 5.1.3.2). Catalysed by UDP-glucose 4-epimerase: galE (CKCBHOJB_00946).
- alpha-D-Glucose 6-phosphate <=> D-Fructose 6-phosphate (R13199, EC 5.3.1.9). Catalysed by glucose-6-phosphate isomerase: pgi (CKCBHOJB_01885).
- N-Acetyl-D-glucosamine => N-Acetyl-alpha-D-glucosamine 1-phosphate. N-Acetyl-D-glucosamine + ATP <=> N-Acetyl-alpha-D-glucosamine 1-phosphate + ADP (R08968, EC 2.7.1.162, 2.7.1.-). Catalysed by N-acetylmuramate 1-kinase: amgK.
- D-Fructose => D-Fructose 6-phosphate. ATP + D-Fructose <=> ADP + D-Fructose 6-phosphate (R00760, EC 2.7.1.4). Catalysed by fructokinase: mak (CKCBHOJB_03574).

Modules complete in this genome:
- UDP-Glc biosynthesis, Glc => UDP-Glc (M00549)
- dTDP-L-Rha biosynthesis, Glc-1P => dTDP-L-Rha (M00793)
- UDP-GlcNAc biosynthesis, prokaryotes, Fru-6P => UDP-GlcNAc (M00909)
- UDP-MurNAc biosynthesis, Fru-6P => UDP-MurNAc (M00995)
- GDP-L-Fuc biosynthesis, GDP-Man => GDP-L-Fuc (M01016)
- UDP-GlcA/GalA biosynthesis, UDP-Glc => UDP-GlcA => UDP-GalA (M00999)
- GDP-Man biosynthesis, Fru-6P => GDP-Man (M01000)
